Pathway: Metabolic pathways - Paenibacillus hunanensis (part 5 of 7)
KEGG pathway phk01100
Organism: Paenibacillus hunanensis (Prokaryotes > Bacteria > Bacilli > Paenibacillus)
Derived from the reference map by orthology, which does not show that the pathway is active here.

[Further reactions]
3-Oxostearoyl-[acp] <=> (3R)-3-Hydroxyoctadecanoyl-[acyl-carrier protein]. 3-Oxostearoyl-[acp] + NADPH + H+ <=> (3R)-3-Hydroxyoctadecanoyl-[acyl-carrier protein] + NADP+ (R07763, EC 1.1.1.100). Catalysed by 3-oxoacyl-[acyl-carrier protein] reductase: SK066_03485, SK066_05095, SK066_10750, SK066_11735, SK066_11795, fabG.
(3R)-3-Hydroxyoctadecanoyl-[acyl-carrier protein] <=> (2E)-Octadecenoyl-[acp]. (3R)-3-Hydroxyoctadecanoyl-[acyl-carrier protein] <=> (2E)-Octadecenoyl-[acp] + H2O (R07764, EC 2.3.1.-, 4.2.1.-). Catalysed by 3-hydroxyacyl-[acyl-carrier-protein] dehydratase: fabZ.
Octanoic acid <=> [Lipoyl-carrier protein E2]-N6-octanoyl-L-lysine. ATP + Octanoic acid + Lipoyl-carrier protein E2 <=> [Lipoyl-carrier protein E2]-N6-octanoyl-L-lysine + AMP + Diphosphate (R12429, EC 6.3.1.20). Catalysed by lipoate---protein ligase: SK066_17190.
Retinol <=> Retinal. Retinol + NAD+ <=> Retinal + NADH + H+ (R02124, EC 1.1.1.1). Catalysed by S-(hydroxymethyl)glutathione dehydrogenase / alcohol dehydrogenase: SK066_12270.
CoA <=> Acyl-carrier protein. CoA + Apo-[acyl-carrier protein] <=> Adenosine 3',5'-bisphosphate + Acyl-carrier protein (R01625, EC 2.7.8.7, 2.7.8.-). Catalysed by holo-[acyl-carrier protein] synthase: acpS (SK066_20995); 4'-phosphopantetheinyl transferase: SK066_16280.
Acetoacetyl-CoA <=> (S)-3-Hydroxybutanoyl-CoA. (S)-3-Hydroxybutanoyl-CoA + NADP+ <=> Acetoacetyl-CoA + NADPH + H+ (R01976, EC 1.1.1.157). Catalysed by 3-hydroxybutyryl-CoA dehydrogenase: SK066_09585.
Crotonoyl-CoA <=> Butanoyl-CoA. Butanoyl-CoA + NAD+ <=> Crotonoyl-CoA + NADH + H+ (R01171, EC 1.3.1.44). Catalysed by enoyl-[acyl-carrier protein] reductase / trans-2-enoyl-CoA reductase (NAD+): fabV.
Propanoyl-CoA <=> Propanoyl phosphate. Propanoyl-CoA + Orthophosphate <=> Propanoyl phosphate + CoA (R00921, EC 2.3.1.8). Catalysed by putative phosphotransacetylase: SK066_14200.
Propanoyl-CoA <=> Enzyme N6-(S-propyldihydrolipoyl)lysine. Propanoyl-CoA + Enzyme N6-(dihydrolipoyl)lysine <=> CoA + Enzyme N6-(S-propyldihydrolipoyl)lysine (R10998, EC 2.3.1.168). Catalysed by 2-oxoisovalerate dehydrogenase E2 component (dihydrolipoyl transacylase): SK066_09015.
Fumarate <=> L-Aspartate. L-Aspartate <=> Fumarate + Ammonia (R00490, EC 4.3.1.1). Catalysed by aspartate ammonia-lyase: aspA (SK066_06905).
L-Glutamate <=> L-Glutamine. L-Glutamine + H2O <=> L-Glutamate + Ammonia (R00256, EC 3.5.1.2, 6.3.5.5). Catalysed by glutaminase: glsA (SK066_02935); carbamoyl-phosphate synthase large subunit: carB; carbamoyl-phosphate synthase small subunit: carA; phosphoribosylformylglycinamidine synthase subunit PurQ / glutaminase: purQ.
2-Oxoglutaramate <=> 2-Oxoglutarate. 2-Oxoglutaramate + H2O <=> 2-Oxoglutarate + Ammonia (R00269, EC 3.5.1.3). Catalysed by omega-amidase: SK066_09645.
L-Glutamate <=> D-Glutamate (R00260, EC 5.1.1.3). Catalysed by glutamate racemase: murI (SK066_08145).
2-Oxoglutarate <=> L-Glutamate. 2 L-Glutamate + NADP+ <=> L-Glutamine + 2-Oxoglutarate + NADPH + H+ (R00114, EC 1.4.1.13). Catalysed by glutamate synthase (NADPH) large chain: gltB; glutamate synthase (NADPH) small chain: SK066_10645, SK066_20590.
L-Glutamate <=> (S)-1-Pyrroline-5-carboxylate. (S)-1-Pyrroline-5-carboxylate + NAD+ + 2 H2O <=> L-Glutamate + NADH + H+ (R00707, EC 1.2.1.88). Catalysed by 1-pyrroline-5-carboxylate dehydrogenase: pruA.
L-erythro-4-Hydroxyglutamate <=> L-1-Pyrroline-3-hydroxy-5-carboxylate. L-1-Pyrroline-3-hydroxy-5-carboxylate + NAD+ + 2 H2O <=> L-erythro-4-Hydroxyglutamate + NADH + H+ (R04444, EC 1.2.1.88). Catalysed by 1-pyrroline-5-carboxylate dehydrogenase: pruA.
L-erythro-4-Hydroxyglutamate <=> L-1-Pyrroline-3-hydroxy-5-carboxylate. L-1-Pyrroline-3-hydroxy-5-carboxylate + NADP+ + 2 H2O <=> L-erythro-4-Hydroxyglutamate + NADPH + H+ (R04445, EC 1.2.1.88). Catalysed by 1-pyrroline-5-carboxylate dehydrogenase: pruA.
L-erythro-4-Hydroxyglutamate <=> L-4-Hydroxyglutamate semialdehyde. L-erythro-4-Hydroxyglutamate + NADH + H+ <=> L-4-Hydroxyglutamate semialdehyde + NAD+ + H2O (R05051, EC 1.2.1.88). Catalysed by 1-pyrroline-5-carboxylate dehydrogenase: pruA.
(4R)-4-Hydroxy-2-oxoglutarate <=> L-erythro-4-Hydroxyglutamate. D-Aspartate + (4R)-4-Hydroxy-2-oxoglutarate <=> Oxaloacetate + L-erythro-4-Hydroxyglutamate (R05053, EC 2.6.1.21). Catalysed by D-alanine transaminase: dat (SK066_10050).
Pyridoxine <=> Pyridoxine phosphate. ATP + Pyridoxine <=> ADP + Pyridoxine phosphate (R01909, EC 2.7.1.35). Catalysed by pyridoxine kinase: thiD (SK066_12670).
Hydroxypyruvate <=> 2-Hydroxy-3-oxopropanoate (R01394, EC 5.3.1.22). Catalysed by hydroxypyruvate isomerase: SK066_21800.
Glycine <=> L-2-Amino-3-oxobutanoic acid. Acetyl-CoA + Glycine <=> CoA + L-2-Amino-3-oxobutanoic acid (R00371, EC 2.3.1.29). Catalysed by glycine C-acetyltransferase: SK066_11745.
Glycine <=> L-Threonine. L-Threonine <=> Glycine + Acetaldehyde (R00751, EC 4.1.2.48). Catalysed by threonine aldolase: SK066_08980.
Ammonia <=> Hydroxylamine. Ammonia + NAD+ + H2O <=> Hydroxylamine + NADH + H+ (R00143, EC 1.7.99.1). Catalysed by hydroxylamine reductase: hcp (SK066_11280).
Acetate <=> Acetyl adenylate. ATP + Acetate <=> Diphosphate + Acetyl adenylate (R00316, EC 6.2.1.1). Catalysed by acetyl-CoA synthetase: SK066_12360, acsA.
Acetyl adenylate <=> Acetyl-CoA. Acetyl adenylate + CoA <=> AMP + Acetyl-CoA (R00236, EC 6.2.1.1). Catalysed by acetyl-CoA synthetase: SK066_12360, acsA.
Acetaldehyde <=> Acetate. Acetaldehyde + NAD+ + H2O <=> Acetate + NADH + H+ (R00710, EC 1.2.1.3). Catalysed by aldehyde dehydrogenase (NAD+): SK066_21590.
alpha-D-Ribose 1,2-cyclic phosphate 5-phosphate <=> D-Ribose 1,5-bisphosphate. alpha-D-Ribose 1,2-cyclic phosphate 5-phosphate + H2O <=> D-Ribose 1,5-bisphosphate (R10205, EC 3.1.4.55). Catalysed by phosphoribosyl 1,2-cyclic phosphate phosphodiesterase: SK066_17230.
Pyruvate <=> Acetyl-CoA. Pyruvate + CoA + NAD+ <=> Acetyl-CoA + CO2 + NADH + H+ (R00209, EC 1.2.1.104). Catalysed by pyruvate dehydrogenase E1 component subunit alpha: pdhA (SK066_10610); pyruvate dehydrogenase E1 component subunit beta: SK066_10615; dihydrolipoyl dehydrogenase: lpdA; pyruvate dehydrogenase E2 component (dihydrolipoyllysine-residue acetyltransferase): SK066_10620.
Pyruvate <=> Acetyl-CoA. Acetyl-CoA + Formate <=> CoA + Pyruvate (R00212, EC 2.3.1.54). Catalysed by formate C-acetyltransferase: pflB (SK066_08780).
Pyruvate <=> (S)-Lactate. (S)-Lactate + NAD+ <=> Pyruvate + NADH + H+ (R00703, EC 1.1.1.27). Catalysed by L-lactate dehydrogenase: SK066_11665, SK066_21550.
Pyruvate <=> L-Cysteine. L-Cysteine + H2O <=> Hydrogen sulfide + Pyruvate + Ammonia (R00782, EC 4.4.1.13). Catalysed by cysteine-S-conjugate beta-lyase: SK066_16555; cysteine-S-conjugate beta-lyase: SK066_05700.
L-Cystine <=> Thiocysteine. L-Cystine + H2O <=> Pyruvate + Ammonia + Thiocysteine (R02408, EC 4.4.1.13). Catalysed by cysteine-S-conjugate beta-lyase: SK066_16555; cysteine-S-conjugate beta-lyase: SK066_05700.
Pyruvate <=> D-Alanine. D-Alanine + 2-Oxoglutarate <=> Pyruvate + D-Glutamate (R01148, EC 2.6.1.21). Catalysed by D-alanine transaminase: dat.
D-Alanine <=> D-Alanyl-D-alanine. ATP + 2 D-Alanine <=> ADP + Orthophosphate + D-Alanyl-D-alanine (R01150, EC 6.3.2.4). Catalysed by D-alanine-D-alanine ligase: SK066_20830.
Pyruvate <=> D-Alanine. D-Amino acid + Pyruvate <=> 2-Oxo acid + D-Alanine (R01344, EC 2.6.1.21). Catalysed by D-alanine transaminase: dat.
Pyruvate <=> Mercaptopyruvate. Mercaptopyruvate + Thioredoxin <=> Hydrogen sulfide + Pyruvate + Thioredoxin disulfide (R03105, EC 2.8.1.2). Catalysed by thiosulfate/3-mercaptopyruvate sulfurtransferase: SK066_07240.
Pyruvate <=> Acetate. Pyruvate + Ubiquinone + H2O <=> Acetate + Ubiquinol + CO2 (R03145, EC 1.2.5.1). Catalysed by pyruvate dehydrogenase (quinone): poxB (SK066_12330).
L-Cysteine + [Enzyme]-cysteine <=> [Enzyme]-S-sulfanylcysteine. [Enzyme]-cysteine + L-Cysteine <=> [Enzyme]-S-sulfanylcysteine + L-Alanine (R07460, EC 2.8.1.7). Catalysed by cysteine desulfurase: SK066_06335, SK066_07720, SK066_19255.
Taurine <=> Sulfoacetaldehyde. Taurine + Pyruvate <=> Sulfoacetaldehyde + L-Alanine (R05652, EC 2.6.1.77). Catalysed by taurine-pyruvate aminotransferase: SK066_20580.
Phosphoenolpyruvate <=> Pyruvate. Nucleoside triphosphate + Pyruvate <=> NDP + Phosphoenolpyruvate (R02320, EC 2.7.1.40). Catalysed by pyruvate kinase: pyk.
Oxaloacetate <=> L-Aspartate. L-Aspartate + H2O + Oxygen <=> Oxaloacetate + Ammonia + Hydrogen peroxide (R00357, EC 1.4.3.16). Catalysed by L-aspartate oxidase: nadB.
2-Oxoglutarate <=> Succinyl-CoA. 2-Oxoglutarate + CoA + NAD+ <=> Succinyl-CoA + CO2 + NADH + H+ (R08549, EC 1.2.1.105). Catalysed by 2-oxoglutarate dehydrogenase E1 component: SK066_13910; dihydrolipoyl dehydrogenase: lpdA; 2-oxoglutarate dehydrogenase E2 component (dihydrolipoamide succinyltransferase): odhB.
D-Glutamate <=> D-Glutamine. D-Glutamine + H2O <=> D-Glutamate + Ammonia (R01579, EC 3.5.1.2). Catalysed by glutaminase: glsA; phosphoribosylformylglycinamidine synthase subunit PurQ / glutaminase: purQ.
5'-Methylthioadenosine <=> 5'-S-Methyl-5'-thioinosine. 5'-Methylthioadenosine + H2O <=> 5'-S-Methyl-5'-thioinosine + Ammonia (R09660, EC 3.5.4.31). Catalysed by 5-methylthioadenosine/S-adenosylhomocysteine deaminase: SK066_09530, SK066_12750.
2-Hydroxy-6-oxoocta-2,4,7-trienoate <=> 3-Vinylcatechol. 3-Vinylcatechol + Oxygen <=> 2-Hydroxy-6-oxoocta-2,4,7-trienoate (R05404, EC 1.13.11.2). Catalysed by catechol 2,3-dioxygenase: SK066_12715.
(S)-3-Hydroxyisobutyrate <=> (S)-Methylmalonate semialdehyde. (S)-3-Hydroxyisobutyrate + NAD+ <=> (S)-Methylmalonate semialdehyde + NADH + H+ (R05066, EC 1.1.1.31). Catalysed by 3-hydroxyisobutyrate dehydrogenase: SK066_00940, SK066_21850.
(S)-Methylmalonate semialdehyde <=> Propanoyl-CoA. (S)-Methylmalonate semialdehyde + CoA + NAD+ <=> Propanoyl-CoA + CO2 + NADH + H+ (R00935, EC 1.2.1.27). Catalysed by malonate-semialdehyde dehydrogenase (acetylating) / methylmalonate-semialdehyde dehydrogenase: iolA.
(S)-Methylmalonate semialdehyde <=> Methylmalonate. (S)-Methylmalonate semialdehyde + NAD+ + H2O <=> Methylmalonate + NADH + H+ (R03869, EC 1.2.1.3). Catalysed by aldehyde dehydrogenase (NAD+): SK066_21590.
2-Methylpropanoyl-CoA <=> [Dihydrolipoyllysine-residue (2-methylpropanoyl)transferase] S-(2-methylpropanoyl)dihydrolipoyllysine. 2-Methylpropanoyl-CoA + Enzyme N6-(dihydrolipoyl)lysine <=> CoA + [Dihydrolipoyllysine-residue (2-methylpropanoyl)transferase] S-(2-methylpropanoyl)dihydrolipoyllysine (R02662, EC 2.3.1.168). Catalysed by 2-oxoisovalerate dehydrogenase E2 component (dihydrolipoyl transacylase): SK066_09015.
D-Phenylalanine <=> Phenylpyruvate. D-Phenylalanine + 2-Oxoglutarate <=> Phenylpyruvate + D-Glutamate (R01582, EC 2.6.1.21). Catalysed by D-alanine transaminase: dat.
2-Phenylacetamide <=> Phenylacetic acid. 2-Phenylacetamide + H2O <=> Phenylacetic acid + Ammonia (R02540, EC 3.5.1.4). Catalysed by amidase: SK066_16315, SK066_21485.
Mandelonitrile <=> Prunasin. Prunasin + H2O <=> Mandelonitrile + D-Glucose (R02558, EC 3.2.1.21). Catalysed by beta-glucosidase: SK066_00900, SK066_02600, SK066_08155, bglX (SK066_12965), SK066_13130, SK066_18125; beta-glucosidase: SK066_03915, SK066_19855.
Prunasin <=> Amygdalin. Prunasin + D-Glucose <=> Amygdalin + H2O (R02985, EC 3.2.1.21). Catalysed by beta-glucosidase: SK066_00900, SK066_02600, SK066_08155, bglX, SK066_13130, SK066_18125; beta-glucosidase: SK066_03915, SK066_19855.
Isoquercitrin <=> Rutin. Rutin + H2O <=> Isoquercitrin + beta-L-Rhamnose (R13063, EC 3.2.1.40). Catalysed by alpha-L-rhamnosidase: SK066_04405.
Quercetin <=> Isoquercitrin. Isoquercitrin + H2O <=> Quercetin + beta-D-Glucose (R13065, EC 3.2.1.21). Catalysed by beta-glucosidase: SK066_00900, SK066_02600, SK066_08155, bglX, SK066_13130, SK066_18125; beta-glucosidase: SK066_03915, SK066_19855.
Itaconate <=> Itaconyl-CoA. ATP + Itaconate + CoA <=> ADP + Orthophosphate + Itaconyl-CoA (R02404, EC 6.2.1.5). Catalysed by succinyl-CoA synthetase alpha subunit: sucD; succinyl-CoA synthetase beta subunit: sucC.
Glycerone phosphate <=> Methylglyoxal. Glycerone phosphate <=> Methylglyoxal + Orthophosphate (R01016, EC 4.2.3.3). Catalysed by methylglyoxal synthase: SK066_09475.
Glycerone phosphate <=> 2-Deoxy-5-keto-D-gluconic acid 6-phosphate. 2-Deoxy-5-keto-D-gluconic acid 6-phosphate <=> 3-Oxopropanoate + Glycerone phosphate (R05378, EC 4.1.2.29). Catalysed by 6-phospho-5-dehydro-2-deoxy-D-gluconate aldolase: fba (SK066_05770).
2-Deoxy-5-keto-D-gluconic acid 6-phosphate <=> 2-Deoxy-5-keto-D-gluconic acid. 2-Deoxy-5-keto-D-gluconic acid + ATP <=> 2-Deoxy-5-keto-D-gluconic acid 6-phosphate + ADP (R05661, EC 2.7.1.92). Catalysed by 5-dehydro-2-deoxygluconokinase: iolC (SK066_05760).
GTP <=> Guanosine 3'-diphosphate 5'-triphosphate. ATP + GTP <=> AMP + Guanosine 3'-diphosphate 5'-triphosphate (R00429, EC 2.7.6.5). Catalysed by GTP diphosphokinase / guanosine-3',5'-bis(diphosphate) 3'-diphosphatase: SK066_06230; GTP pyrophosphokinase: SK066_11700, SK066_15450.
Guanosine 3'-diphosphate 5'-triphosphate <=> Guanosine 3',5'-bis(diphosphate). Guanosine 3'-diphosphate 5'-triphosphate + H2O <=> Guanosine 3',5'-bis(diphosphate) + Orthophosphate (R03409, EC 3.6.1.11, 3.6.1.40). Catalysed by exopolyphosphatase / guanosine-5'-triphosphate,3'-diphosphate pyrophosphatase: SK066_04170, SK066_06560.
Guanosine 3',5'-bis(diphosphate) <=> GDP. Guanosine 3',5'-bis(diphosphate) + H2O <=> GDP + Diphosphate (R00336, EC 3.1.7.2). Catalysed by GTP diphosphokinase / guanosine-3',5'-bis(diphosphate) 3'-diphosphatase: SK066_06230.
GDP <=> GTP. GTP + Pyruvate <=> GDP + Phosphoenolpyruvate (R00430, EC 2.7.1.40). Catalysed by pyruvate kinase: pyk.
GTP <=> 3',5'-Cyclic GMP. GTP <=> 3',5'-Cyclic GMP + Diphosphate (R00434, EC 4.6.1.1). Catalysed by adenylate cyclase: SK066_13870.
Guanine <=> GMP. GMP + Diphosphate <=> Guanine + 5-Phospho-alpha-D-ribose 1-diphosphate (R01229, EC 2.4.2.22, 2.4.2.8). Catalysed by hypoxanthine phosphoribosyltransferase: hpt (SK066_00240); xanthine phosphoribosyltransferase: SK066_15420, SK066_21150, SK066_22185.
Xanthine <=> Xanthosine 5'-phosphate. Xanthosine 5'-phosphate + Diphosphate <=> Xanthine + 5-Phospho-alpha-D-ribose 1-diphosphate (R02142, EC 2.4.2.22, 2.4.2.8). Catalysed by hypoxanthine phosphoribosyltransferase: hpt; xanthine phosphoribosyltransferase: SK066_15420, SK066_21150, SK066_22185.
Xanthosine 5'-phosphate <=> Xanthosine. Xanthosine 5'-phosphate + H2O <=> Xanthosine + Orthophosphate (R02719, EC 3.1.3.5). Catalysed by 5'-nucleotidase / UDP-sugar diphosphatase: SK066_17740.
Xanthosine <=> Xanthine. Xanthosine + Orthophosphate <=> Xanthine + alpha-D-Ribose 1-phosphate (R02297, EC 2.4.2.1). Catalysed by purine-nucleoside phosphorylase: SK066_09060, SK066_23050; purine-nucleoside phosphorylase: deoD; purine/pyrimidine-nucleoside phosphorylase: SK066_17275.
dGTP <=> dGMP. dGTP + H2O <=> dGMP + Diphosphate (R01855, EC 3.6.1.-). Catalysed by XTP/dITP diphosphohydrolase: SK066_05810, SK066_10405.
dGTP <=> Deoxyguanosine. dGTP + H2O <=> Deoxyguanosine + Triphosphate (R01856, EC 3.1.5.1). Catalysed by dGTPase: dgt (SK066_17720).
Deoxyguanosine <=> dGMP. ATP + Deoxyguanosine <=> ADP + dGMP (R01967, EC 2.7.1.113). Catalysed by deoxyguanosine kinase: SK066_04650.
Deoxyguanosine <=> dGMP. dGMP + H2O <=> Deoxyguanosine + Orthophosphate (R01968, EC 3.1.3.5). Catalysed by 5'-nucleotidase / UDP-sugar diphosphatase: SK066_17740.
Deoxyguanosine <=> Guanine. Deoxyguanosine + Orthophosphate <=> Guanine + 2-Deoxy-D-ribose 1-phosphate (R01969, EC 2.4.2.1). Catalysed by purine-nucleoside phosphorylase: SK066_09060, SK066_23050; purine-nucleoside phosphorylase: deoD.
GTP <=> dGTP. GTP + Formate <=> dGTP + CO2 + H2O (R11633, EC 1.1.98.6). Catalysed by ribonucleoside-triphosphate reductase (formate): SK066_21420.
Dihydrofolate <=> Folate. Dihydrofolate + NAD+ <=> Folate + NADH + H+ (R02235, EC 1.5.1.3). Catalysed by dihydrofolate reductase: SK066_10640.
Folate <=> Tetrahydrofolate. Tetrahydrofolate + 2 NAD+ <=> Folate + 2 NADH + 2 H+ (R00937, EC 1.5.1.3). Catalysed by dihydrofolate reductase: SK066_10640.
Tetrahydrofolate <=> 10-Formyltetrahydrofolate. 10-Formyltetrahydrofolate + H2O <=> Formate + Tetrahydrofolate (R00944, EC 3.5.1.10). Catalysed by formyltetrahydrofolate deformylase: purU (SK066_17295).
Folinic acid <=> 5,10-Methenyltetrahydrofolate. ATP + Folinic acid + H+ <=> ADP + Orthophosphate + 5,10-Methenyltetrahydrofolate (R02301, EC 6.3.3.2). Catalysed by 5-formyltetrahydrofolate cyclo-ligase: SK066_17630.
Tetrahydrofolate <=> 10-Formyltetrahydrofolate. L-Methionyl-tRNA + 10-Formyltetrahydrofolate <=> Tetrahydrofolate + N-Formylmethionyl-tRNA (R03940, EC 2.1.2.9). Catalysed by methionyl-tRNA formyltransferase: fmt (SK066_08410).
Tetrahydrofolate <=> 5,10-Methenyltetrahydrofolate. 5'-Phosphoribosylglycinamide + 5,10-Methenyltetrahydrofolate + H2O <=> 5'-Phosphoribosyl-N-formylglycinamide + Tetrahydrofolate (R04326, EC 2.1.2.2). Catalysed by phosphoribosylglycinamide formyltransferase 1: purN.
Folate <=> Tetrahydrofolate. Tetrahydrofolate + 2 NADP+ <=> Folate + 2 NADPH + 2 H+ (R00940, EC 1.5.1.3). Catalysed by dihydrofolate reductase: SK066_10640.
Dihydrofolate <=> Folate. Dihydrofolate + NADP+ <=> Folate + NADPH + H+ (R02236, EC 1.5.1.3). Catalysed by dihydrofolate reductase: SK066_10640.
L-Methionine <=> Methanethiol. O-Acetyl-L-homoserine + Methanethiol <=> L-Methionine + Acetate (R00651, EC 2.5.1.49). Catalysed by O-acetylhomoserine (thiol)-lyase: SK066_02450.
Thiosulfate <=> Sulfite. Thiosulfate + Cyanide ion <=> Sulfite + Thiocyanate (R01931, EC 2.8.1.1). Catalysed by thiosulfate/3-mercaptopyruvate sulfurtransferase: SK066_07240.
Adenosine <=> Adenine. Adenosine + Orthophosphate <=> Adenine + alpha-D-Ribose 1-phosphate (R01561, EC 2.4.2.1). Catalysed by purine-nucleoside phosphorylase: SK066_09060, SK066_23050; purine-nucleoside phosphorylase: deoD; purine-nucleoside/S-methyl-5'-thioadenosine phosphorylase / adenosine deaminase: pgeF; purine/pyrimidine-nucleoside phosphorylase: SK066_17275.
AMP <=> Adenine. AMP + Diphosphate <=> Adenine + 5-Phospho-alpha-D-ribose 1-diphosphate (R00190, EC 2.4.2.7). Catalysed by adenine phosphoribosyltransferase: SK066_06210.
ATP <=> 3',5'-Cyclic AMP. ATP <=> 3',5'-Cyclic AMP + Diphosphate (R00089, EC 4.6.1.1). Catalysed by adenylate cyclase: SK066_13870.
dATP <=> dADP. dATP + Pyruvate <=> dADP + Phosphoenolpyruvate (R01138, EC 2.7.1.40). Catalysed by pyruvate kinase: pyk.
dADP <=> dAMP. ATP + dAMP <=> ADP + dADP (R01547, EC 2.7.4.3). Catalysed by adenylate kinase: SK066_20230.
dAMP <=> Deoxyadenosine. dAMP + H2O <=> Deoxyadenosine + Orthophosphate (R02088, EC 3.1.3.5). Catalysed by 5'-nucleotidase / UDP-sugar diphosphatase: SK066_17740.
Deoxyadenosine <=> Adenine. Deoxyadenosine + Orthophosphate <=> Adenine + 2-Deoxy-D-ribose 1-phosphate (R02557, EC 2.4.2.1). Catalysed by purine-nucleoside phosphorylase: SK066_09060, SK066_23050; purine-nucleoside phosphorylase: deoD.
dAMP <=> Deoxyadenosine. ATP + Deoxyadenosine <=> ADP + dAMP (R02089, EC 2.7.1.76). Catalysed by deoxyadenosine/deoxycytidine kinase: SK066_04655.
ATP <=> dATP. ATP + Formate <=> dATP + CO2 + H2O (R11634, EC 1.1.98.6). Catalysed by ribonucleoside-triphosphate reductase (formate): SK066_21420.
Methanesulfonic acid <=> Sulfite. Methanesulfonic acid + Reduced FMN + Oxygen <=> FMN + Sulfite + H2O + Formaldehyde (R10206, EC 1.14.14.34, 1.14.14.5). Catalysed by alkanesulfonate monooxygenase: SK066_12315.
L-Methionine <=> L-Methionine S-oxide. L-Methionine + Thioredoxin disulfide + H2O <=> L-Methionine S-oxide + Thioredoxin (R02025, EC 1.8.4.14). Catalysed by L-methionine (R)-S-oxide reductase: SK066_21055.
Cob(I)yrinate a,c diamide <=> Adenosyl cobyrinate a,c diamide. Cob(I)yrinate a,c diamide + ATP <=> Adenosyl cobyrinate a,c diamide + Triphosphate (R05220, EC 2.5.1.17). Catalysed by cob(I)alamin adenosyltransferase: SK066_16630.
1-(5'-Phosphoribosyl)-5-amino-4-imidazolecarboxamide <=> 5-Amino-4-imidazolecarboxyamide. 1-(5'-Phosphoribosyl)-5-amino-4-imidazolecarboxamide + Diphosphate <=> 5-Amino-4-imidazolecarboxyamide + 5-Phospho-alpha-D-ribose 1-diphosphate (R04378, EC 2.4.2.7). Catalysed by adenine phosphoribosyltransferase: SK066_06210.
Hypoxanthine <=> Adenine. Adenine + H2O <=> Hypoxanthine + Ammonia (R01244, EC 3.5.4.2). Catalysed by adenine deaminase: ade (SK066_15940).
Hypoxanthine <=> Deoxyinosine. Deoxyinosine + Orthophosphate <=> Hypoxanthine + 2-Deoxy-D-ribose 1-phosphate (R02748, EC 2.4.2.1). Catalysed by purine-nucleoside phosphorylase: SK066_09060, SK066_23050; purine-nucleoside phosphorylase: deoD.
IMP <=> Hypoxanthine. IMP + Diphosphate <=> Hypoxanthine + 5-Phospho-alpha-D-ribose 1-diphosphate (R01132, EC 2.4.2.8). Catalysed by hypoxanthine phosphoribosyltransferase: hpt.
Dimethylallyl diphosphate <=> tRNA containing 6-isopentenyladenosine. Dimethylallyl diphosphate + tRNA adenine <=> Diphosphate + tRNA containing 6-isopentenyladenosine (R01122, EC 2.5.1.75). Catalysed by tRNA dimethylallyltransferase: miaA (SK066_10430).
3-Methyl-2-oxobutanoic acid <=> [Dihydrolipoyllysine-residue (2-methylpropanoyl)transferase] S-(2-methylpropanoyl)dihydrolipoyllysine. 3-Methyl-2-oxobutanoic acid + Enzyme N6-(lipoyl)lysine <=> [Dihydrolipoyllysine-residue (2-methylpropanoyl)transferase] S-(2-methylpropanoyl)dihydrolipoyllysine + CO2 (R01701, EC 1.2.4.4). Catalysed by 2-oxoisovalerate dehydrogenase E1 component subunit alpha: SK066_09005; 2-oxoisovalerate dehydrogenase E1 component subunit beta: SK066_09010.
2-Oxobutanoate <=> Propanoyl-CoA. 2-Oxobutanoate + CoA <=> Propanoyl-CoA + Formate (R06987, EC 2.3.1.54). Catalysed by formate C-acetyltransferase: pflB.
2-Oxobutanoate <=> 2-(alpha-Hydroxypropyl)thiamine diphosphate. 2-Oxobutanoate + Thiamin diphosphate <=> 2-(alpha-Hydroxypropyl)thiamine diphosphate + CO2 (R10996, EC 1.2.4.4). Catalysed by 2-oxoisovalerate dehydrogenase E1 component subunit alpha: SK066_09005; 2-oxoisovalerate dehydrogenase E1 component subunit beta: SK066_09010.
2-(alpha-Hydroxypropyl)thiamine diphosphate <=> Enzyme N6-(S-propyldihydrolipoyl)lysine. 2-(alpha-Hydroxypropyl)thiamine diphosphate + Enzyme N6-(lipoyl)lysine <=> Enzyme N6-(S-propyldihydrolipoyl)lysine + Thiamin diphosphate (R10997, EC 1.2.4.4). Catalysed by 2-oxoisovalerate dehydrogenase E1 component subunit alpha: SK066_09005; 2-oxoisovalerate dehydrogenase E1 component subunit beta: SK066_09010.
(S)-3-Methyl-2-oxopentanoic acid <=> [Dihydrolipoyllysine-residue (2-methylpropanoyl)transferase] S-(2-methylbutanoyl)dihydrolipoyllysine. (S)-3-Methyl-2-oxopentanoic acid + Enzyme N6-(lipoyl)lysine <=> [Dihydrolipoyllysine-residue (2-methylpropanoyl)transferase] S-(2-methylbutanoyl)dihydrolipoyllysine + CO2 (R04225, EC 1.2.4.4). Catalysed by 2-oxoisovalerate dehydrogenase E1 component subunit alpha: SK066_09005; 2-oxoisovalerate dehydrogenase E1 component subunit beta: SK066_09010.
(S)-2-Methylbutanoyl-CoA <=> [Dihydrolipoyllysine-residue (2-methylpropanoyl)transferase] S-(2-methylbutanoyl)dihydrolipoyllysine. (S)-2-Methylbutanoyl-CoA + Enzyme N6-(dihydrolipoyl)lysine <=> CoA + [Dihydrolipoyllysine-residue (2-methylpropanoyl)transferase] S-(2-methylbutanoyl)dihydrolipoyllysine (R03174, EC 2.3.1.168). Catalysed by 2-oxoisovalerate dehydrogenase E2 component (dihydrolipoyl transacylase): SK066_09015.
alpha-D-Glucose <=> D-Fructose (R00878, EC 5.3.1.5). Catalysed by xylose isomerase: xylA (SK066_19735).
D-Fructose <=> D-Fructose 6-phosphate. ATP + D-Fructose <=> ADP + D-Fructose 6-phosphate (R00760, EC 2.7.1.4). Catalysed by fructokinase: SK066_16595.
D-Fructose 1-phosphate <=> Glycerone phosphate. D-Fructose 1-phosphate <=> Glycerone phosphate + D-Glyceraldehyde (R02568, EC 4.1.2.13). Catalysed by fructose-bisphosphate aldolase, class II: fba.
D-Fructose 1-phosphate <=> D-Fructose 1,6-bisphosphate. ATP + D-Fructose 1-phosphate <=> ADP + D-Fructose 1,6-bisphosphate (R13203, EC 2.7.1.56). Catalysed by 1-phosphofructokinase: pfkB (SK066_15835).
D-Fructose <=> D-Fructose 1-phosphate. Protein N(pi)-phospho-L-histidine + D-Fructose <=> Protein histidine + D-Fructose 1-phosphate (R03232, EC 2.7.1.202). Catalysed by fructose PTS system EIIA component: SK066_15790; fructose PTS system EIIBC or EIIC component: SK066_15795, SK066_15830.
alpha-D-Glucose <=> beta-D-Glucose (R01602, EC 5.1.3.3). Catalysed by aldose 1-epimerase: SK066_04965, SK066_13345.
beta-D-Glucose <=> beta-D-Glucose 6-phosphate. ATP + beta-D-Glucose <=> ADP + beta-D-Glucose 6-phosphate (R01600, EC 2.7.1.2). Catalysed by glucokinase: SK066_00695, SK066_21300.
alpha-D-Glucose <=> Dextrin. Dextrin + H2O <=> D-Glucose + Dextrin (R01791, EC 3.2.1.10). Catalysed by oligo-1,6-glucosidase: SK066_01265.
alpha-D-Glucose 6-phosphate <=> alpha-D-Glucose. Protein N(pi)-phospho-L-histidine + D-Glucose <=> Protein histidine + alpha-D-Glucose 6-phosphate (R02738, EC 2.7.1.199). Catalysed by sugar PTS system EIIA component: SK066_00975; maltose/glucose PTS system EIICB component: SK066_03880; glucose PTS system EIICBA or EIICB component: ptsG (SK066_06490), SK066_08240.
CTP <=> CMP. CTP + H2O <=> CMP + Diphosphate (R00515, EC 3.6.1.-). Catalysed by nucleoside triphosphate pyrophosphatase: SK066_05980.
CMP <=> Cytidine. CMP + H2O <=> Cytidine + Orthophosphate (R00511, EC 3.1.3.5). Catalysed by 5'-nucleotidase / UDP-sugar diphosphatase: SK066_17740.
Cytidine <=> Uridine. Cytidine + H2O <=> Uridine + Ammonia (R01878, EC 3.5.4.5). Catalysed by cytidine deaminase: SK066_06745, cdd (SK066_07645).
Cytidine <=> Cytosine. Cytidine + Orthophosphate <=> Cytosine + alpha-D-Ribose 1-phosphate (R02296, EC 2.4.2.2). Catalysed by pyrimidine-nucleoside phosphorylase: SK066_06765; purine/pyrimidine-nucleoside phosphorylase: SK066_17275.
CMP <=> Cytidine. ATP + Cytidine <=> ADP + CMP (R00513, EC 2.7.1.48). Catalysed by uridine kinase: udk (SK066_00955).
CMP <=> Cytidine. UTP + Cytidine <=> UDP + CMP (R00516). Catalysed by uridine kinase: udk.
CMP <=> Cytidine. GTP + Cytidine <=> GDP + CMP (R00517, EC 2.7.1.48). Catalysed by uridine kinase: udk.
CMP <=> Cytidine. dATP + Cytidine <=> dADP + CMP (R01548). Catalysed by uridine kinase: udk.
CMP <=> Cytidine. dGTP + Cytidine <=> dGDP + CMP (R02091). Catalysed by uridine kinase: udk.
CMP <=> Cytidine. dCTP + Cytidine <=> dCDP + CMP (R02371). Catalysed by uridine kinase: udk.
CMP <=> Cytidine. dUTP + Cytidine <=> dUDP + CMP (R02372). Catalysed by uridine kinase: udk.
CDP <=> CMP. ATP + CMP <=> ADP + CDP (R00512, EC 2.7.4.25). Catalysed by CMP/dCMP kinase: cmk (SK066_09265).
dUDP <=> dUMP. ATP + dUMP <=> ADP + dUDP (R02098, EC 2.7.4.9). Catalysed by dTMP kinase: tmk.
dUMP <=> dCMP. dCMP + H2O <=> dUMP + Ammonia (R01663, EC 3.5.4.12). Catalysed by dCMP deaminase: SK066_07430.
dUTP <=> UTP. UTP + Formate <=> dUTP + CO2 + H2O (R11635, EC 1.1.98.6). Catalysed by ribonucleoside-triphosphate reductase (formate): SK066_21420.
CTP <=> dCTP. CTP + Formate <=> dCTP + CO2 + H2O (R11636, EC 1.1.98.6). Catalysed by ribonucleoside-triphosphate reductase (formate): SK066_21420.
D-Lysine <=> 6-Amino-2-oxohexanoate. D-Lysine + 2-Oxo acid <=> 6-Amino-2-oxohexanoate + D-Amino acid (R02851, EC 2.6.1.21). Catalysed by D-alanine transaminase: dat.
Cadaverine <=> 5-Aminopentanal. Cadaverine + H2O + Oxygen <=> 5-Aminopentanal + Ammonia + Hydrogen peroxide (R06740, EC 1.4.3.21). Catalysed by primary-amine oxidase: SK066_09870.
L-Serine <=> Dehydroalanine. L-Serine <=> Dehydroalanine + H2O (R00590, EC 4.3.1.17). Catalysed by L-serine dehydratase: sdaAB, sdaAA.
L-Serine <=> 5,10-Methylenetetrahydromethanopterin. L-Serine + 5,6,7,8-Tetrahydromethanopterin <=> 5,10-Methylenetetrahydromethanopterin + Glycine + H2O (R09099, EC 2.1.2.1). Catalysed by glycine hydroxymethyltransferase: glyA.
Chitobiose <=> N-Acetyl-D-glucosamine. Chitobiose + H2O <=> 2 N-Acetyl-D-glucosamine (R00022, EC 3.2.1.52). Catalysed by beta-N-acetylhexosaminidase: nagZ (SK066_08790).
Uroporphyrinogen I <=> Coproporphyrinogen I. Uroporphyrinogen I <=> Coproporphyrinogen I + 4 CO2 (R04972, EC 4.1.1.37). Catalysed by uroporphyrinogen decarboxylase: hemE.
Heme <=> Heme O. Heme + H2O + trans,trans-Farnesyl diphosphate <=> Heme O + Diphosphate (R07411, EC 2.5.1.141). Catalysed by heme o synthase: cyoE (SK066_05000), cyoE (SK066_11360).
Heme O <=> Heme A. Heme O + H2O + 2 Acceptor <=> Heme A + 2 Reduced acceptor (R07412, EC 1.17.99.9). Catalysed by heme a synthase: SK066_05070.
Hydroxyproline <=> L-1-Pyrroline-3-hydroxy-5-carboxylate. Hydroxyproline + NAD+ <=> L-1-Pyrroline-3-hydroxy-5-carboxylate + NADH + H+ (R03291, EC 1.5.1.2). Catalysed by pyrroline-5-carboxylate reductase: proC.
Hydroxyproline <=> L-1-Pyrroline-3-hydroxy-5-carboxylate. Hydroxyproline + NADP+ <=> L-1-Pyrroline-3-hydroxy-5-carboxylate + NADPH + H+ (R03293, EC 1.5.1.2). Catalysed by pyrroline-5-carboxylate reductase: proC.
alpha-D-Ribose 1-phosphate <=> D-Ribose 5-phosphate (R01057, EC 5.4.2.2, 5.4.2.7). Catalysed by phosphoglucomutase: SK066_03255; phosphopentomutase: deoB (SK066_06755).
UMP <=> UTP. UTP + H2O <=> UMP + Diphosphate (R00662, EC 3.6.1.-). Catalysed by nucleoside triphosphate pyrophosphatase: SK066_05980.
UMP <=> Uridine. UMP + H2O <=> Uridine + Orthophosphate (R00963, EC 3.1.3.5). Catalysed by 5'-nucleotidase / UDP-sugar diphosphatase: SK066_17740.
UMP <=> Uracil. UMP + Diphosphate <=> Uracil + 5-Phospho-alpha-D-ribose 1-diphosphate (R00966, EC 2.4.2.9). Catalysed by uracil phosphoribosyltransferase: upp (SK066_03160); pyrimidine operon attenuation protein / uracil phosphoribosyltransferase: pyrR (SK066_07915).
UMP <=> Uridine. UTP + Uridine <=> UDP + UMP (R00967). Catalysed by uridine kinase: udk.
UMP <=> Uridine. GTP + Uridine <=> GDP + UMP (R00968, EC 2.7.1.48). Catalysed by uridine kinase: udk.
UMP <=> Uridine. ITP + Uridine <=> IDP + UMP (R00970). Catalysed by uridine kinase: udk.
